One subsystem of SRR9205993.asm1 (Gibbons-Lab/2021_microbiome_course_data), a genome-scale metabolic model of an organism or community that the file does not name: 4 reactions and 4 genes.
The model file names no subsystems; reactions are grouped by the subsystem or pathway that their identifiers have in BiGG, VMH, KEGG or MetaCyc, so a group may be only a fragment of its pathway.

1. 3  nucleotidase  guanosine 3  phosphate, EC 3.1.3.6
   Guanosine 3 phosphate + H2O <=> Guanosine + Phosphate  (cytosol)
   Genes: k141_6_58

2. Deoxycytidine kinase, EC 2.7.1.145, 2.7.1.213, 2.7.1.74
   ATP + Deoxycytidine => ADP + DCMP + H+  (cytosol)

3. Phosphoribosylformylglycinamidine synthase, EC 6.3.5.3
   ATP + N2-Formyl-N1-(5-phospho-D-ribosyl)glycinamide + L-Glutamine + H2O => ADP + 2-(Formamido)-N1-(5-phospho-D-ribosyl)acetamidine + L-Glutamate + 2 H+ + Phosphate  (cytosol)
   Genes: k141_27_56 or (k141_27_55 and k141_27_56)

4. Phosphoribosylaminoimidazole synthetase, EC 6.3.3.1
   ATP + 2-(Formamido)-N1-(5-phospho-D-ribosyl)acetamidine => ADP + 5-amino-1-(5-phospho-D-ribosyl)imidazole + H+ + Phosphate  (cytosol)
   Genes: k141_27_138

Subsystem: Nucleotides and nucleic acids